One subsystem of AGORA2 Streptococcus pneumoniae GA47976, a genome-scale metabolic model of Streptococcus pneumoniae GA47976, version 2.01: 20 reactions and 8 genes.

reaction | equation | compartment | EC | gene rule | PMID
Amylomaltase (maltotriose) | Maltose + maltotriose => D-glucose + Maltotetraose | cytosol | 2.4.1.25 | SPAR109_RS13215 | -
beta-glucosidase (methyl-alpha-D-glucoside) | H2O + alpha-Methyl-D-glucoside <=> D-glucose + methanol | cytosol | 3.2.1.21 | SPAR109_RS12940 or SPAR109_RS04435 | -
beta-glucosidase | H2O + beta-Methylglucoside <=> D-glucose + methanol | cytosol | 3.2.1.21 | SPAR109_RS04435 or SPAR109_RS12940 | -
Amylomaltase (maltotetraose) | Maltose + Maltotetraose => D-glucose + maltopentaose | cytosol | 2.4.1.25 | SPAR109_RS13215 | -
Amylomaltase (maltopentaose) | Maltose + maltopentaose => D-glucose + Maltohexaose | cytosol | 2.4.1.25 | SPAR109_RS13215 | -
Amylomaltase (maltohexaose) | Maltose + Maltohexaose => D-glucose + maltoheptaose | cytosol | 2.4.1.25 | SPAR109_RS13215 | -
Maltodextrin phosphorylase (maltoheptaose) | maltoheptaose + phosphate <=> D-Glucose 1-phosphate + Maltohexaose | cytosol | 2.4.1.1 | SPAR109_RS13210 | -
Maltodextrin phosphorylase (maltopentaose) | maltopentaose + phosphate <=> D-Glucose 1-phosphate + Maltotetraose | cytosol | 2.4.1.1 | SPAR109_RS13210 | -
Maltodextrin phosphorylase (maltohexaose) | Maltohexaose + phosphate <=> D-Glucose 1-phosphate + maltopentaose | cytosol | 2.4.1.1 | SPAR109_RS13210 | -
Alpha-Amylase, Extracellular (Glygn2 -> Glygn4) | glycogen, structure 2 (glycogenin-1,6-{7[1,4-Glc], 4[1,4-Glc]}) + 8 H2O => 8 D-glucose + glycogen, structure 4 (glycogenin-1,6-{2[1,4-Glc], [1,4-Glc]}) | extracellular space | - | - | -
Oligo-1, 6-Glucosidase (Glygn4 -> Glygn5), Extracellular | glycogen, structure 4 (glycogenin-1,6-{2[1,4-Glc], [1,4-Glc]}) + H2O => D-glucose + glycogen, structure 5 (glycogenin-2[1,4-Glc]) | extracellular space | - | - | -
Glucoamylase, Extracellular (Glygn5 -> Malt) | glycogen, structure 5 (glycogenin-2[1,4-Glc]) + H2O => Tyr-194 of apo-glycogenin protein (primer for glycogen synthesis) + Maltose | extracellular space | - | - | -
1,4-beta-D-Glucan glucohydrolase | cellobiose + H2O => 2 D-glucose | cytosol | 3.2.1.21 | SPAR109_RS12940 or SPAR109_RS04435 | -
beta-fructofuranosidase | H2O + Sucrose 6-phosphate => D-Fructose + D-Glucose 6-phosphate | cytosol | 3.2.1.26 | - | -
glycogen synthase (ADPGlc) | ADP alpha-D-glucoside(2-) => ADP + Glycogen + H+ | cytosol | 2.4.1.21 | SPAR109_RS08925 | -
glycogen phosphorylase | Glycogen + phosphate => D-Glucose 1-phosphate | cytosol | - | SPAR109_RS13210 | -
Alpha-Glucosidase | H2O + Maltose => 2 D-glucose | cytosol | 3.2.1.20 | SPAR109_RS04605 | -
maltose-6-phosphate hydrolase | H2O + Maltose 6-phosphate => D-Glucose 6-phosphate + D-glucose | cytosol | 3.2.1.122 | - | -
maltose O-acetyltransferase | Acetyl-CoA + Maltose <=> Acetyl-maltose + CoA | cytosol | 2.3.1.79 | SPAR109_RS11505 | -
trehalose-6-phosphate hydrolase | H2O + alpha,alpha-Trehalose 6-phosphate => D-Glucose 6-phosphate + D-glucose | cytosol | 3.2.1.93 | SPAR109_RS12095 | -

Genes: SPAR109_RS13215, SPAR109_RS12940, SPAR109_RS04435, SPAR109_RS13210, SPAR109_RS08925, SPAR109_RS04605, SPAR109_RS11505, SPAR109_RS12095

Subsystem: Starch and sucrose metabolism